# Cardiolipin Biosynthesis CL(15:0/a-17:0/19:0/24:0) (SMP0222657)

Organism: Homo sapiens
Category: Metabolic

## Description
Cardiolipin (CL) is an important component of the inner mitochondrial membrane where it constitutes about 20% of the total lipid composition. It is essential for the optimal function of numerous enzymes that are involved in mitochondrial energy metabolism (Wikipedia). Cardiolipin biosynthesis occurs mainly in the mitochondria, but there also exists an alternative synthesis route for CDP-diacylglycerol that takes place in the endoplasmic reticulum. This second route may supplement this pathway. All membrane-localized enzymes are coloured dark green in the image. First, dihydroxyacetone phosphate (or glycerone phosphate) from glycolysis is used by the cytosolic enzyme glycerol-3-phosphate dehydrogenase [NAD(+)] to synthesize sn-glycerol 3-phosphate. Second, the mitochondrial outer membrane enzyme glycerol-3-phosphate acyltransferase esterifies an acyl-group to the sn-1 position of sn-glycerol 3-phosphate to form 1-acyl-sn-glycerol 3-phosphate (lysophosphatidic acid or LPA). Third, the enzyme 1-acyl-sn-glycerol-3-phosphate acyltransferase converts LPA into phosphatidic acid (PA or 1,2-diacyl-sn-glycerol 3-phosphate) by esterifying an acyl-group to the sn-2 position of the glycerol backbone. PA is then transferred to the inner mitochondrial membrane to continue cardiolipin synthesis. Fourth, magnesium-dependent phosphatidate cytidylyltransferase catalyzes the conversion of PA into CDP-diacylglycerol. Fifth, CDP-diacylglycerol--glycerol-3-phosphate 3-phosphatidyltransferase synthesizes phosphatidylglycerophosphate (PGP). Sixth, phosphatidylglycerophosphatase and protein-tyrosine phosphatase dephosphorylates PGP to form phosphatidylglycerol (PG). Last, cardiolipin synthase catalyzes the synthesis of cardiolipin by transferring a phosphatidyl group from a second CDP-diacylglycerol to PG. It requires a divalent metal cation cofactor.

## Proteins
Glycerol-3-phosphate dehydrogenase [NAD(+)], cytoplasmic (GPD1, P21695); 1-Acyl-sn-glycerol-3-phosphate acyltransferase epsilon (AGPAT5, Q9NUQ2); Phosphatidate cytidylyltransferase 2 (CDS2, O95674); CDP-diacylglycerol--glycerol-3-phosphate 3-phosphatidyltransferase, mitochondrial (PGS1, Q32NB8); Phosphatidylglycerophosphatase and protein-tyrosine phosphatase 1 (PTPMT1, Q8WUK0); Cardiolipin synthase (CRLS1, Q9UJA2); Glycerol-3-phosphate acyltransferase

## Genes in the diagram
GPAM

## Metabolites
CDP-DG(15:0/15:0); Coenzyme A; Cytidine monophosphate; Cytidine triphosphate; Dihydroxyacetone phosphate; Glycerol 3-phosphate; Hydrogen Ion; LysoPA(15:0/0:0); NAD; NADH; Oleoyl-CoA; PA(15:0/15:0); PG(16:0/16:0); PGP(15:0/15:0); Phosphate; Pyrophosphate; Tetradecanoyl-CoA ; Water

## Reactions among these elements
1. Dihydroxyacetone phosphate + NADH => Glycerol 3-phosphate + NAD; catalyst: Glycerol-3-phosphate dehydrogenase [NAD(+)], cytoplasmic (GPD1)
2. CDP-DG(15:0/15:0) + Glycerol 3-phosphate => PGP(15:0/15:0) + Cytidine monophosphate; catalyst: CDP-diacylglycerol--glycerol-3-phosphate 3-phosphatidyltransferase, mitochondrial

## References
PMID 16678169, PMID 21173190, PMID 22409430, PMID 16460752, PMID 24549054, PMID 7772607, PMID 14702039, PMID 17974005